28080.85 (emmamglass/PATHGENN): Reactions with no subsystem
Organism: Campylobacter upsaliensis
78 reactions and 79 genes.
The model names genes by KEGG entries, such as cux:CUP3940_0301. These are probably homologs, not this organism's own genes.

1. [enzyme]-S-sulfanylcysteine:tRNA-uridine sulfurtransferase(ATP-hydrolysing), EC 2.8.1.4
   ATP + tRNA uridine + C15812 <-> tRNA containing s2U + PPi + AMP + C15811  (cytosol)
   Genes: cux:CUP3940_0301 or cux:CUP3940_0621 or loki:Lokiarch_10700 or rub:GBA63_09860

2. Pled, EC 2.7.7.65
   2 GTP <-> cdiGMP + 2 PPi + 2 H+  (cytosol)
   Genes: had:CDV25_03565 or kst:KSMBR1_1896 or paco:AACT_2886 or mpz:Marpi_0688 or mzi:HWN40_06070 or scl:sce2847 or drm:Dred_1554 or tfr:BR63_17360 or lsd:EMK97_18055 or slac:SKTS_23530 or cni:Calni_1280 or tai:Taci_0355 or pca:Pcar_1225 or azz:DEW08_14620

3. Phosphodiesterase (Misleading), EC 3.1.4.52
   H2O + cdiGMP <-> 5'-Phosphoguanylyl(3'->5')guanosine + H+  (cytosol)
   Genes: sks:FCN78_13890 or zdf:AN401_00140 or mad:HP15_p187g91 or amac:MASE_09290

4. 2-oxoglutarate synthase, EC 1.2.7.3
   Succinyl-CoA + Reducedferredoxin + CO2 + H+ <-> CoA + 2-Oxoglutarate + Oxidizedferredoxin  (cytosol)
   Genes: cux:CUP3940_0792 or cux:CUP3940_0793 or cux:CUP3940_0795 or cux:CUP3940_0794

5. (FeFe)-hydrogenase, EC 1.12.7.2, 1.12.99.-
   2 H+ + 2 Reducedferredoxin <-> H2 + 2 Oxidizedferredoxin  (cytosol)
   Genes: atm:ANT_22050 or barc:AOA65_1904 or mfo:Metfor_0144

6. Hydrogen-sulfide:ferredoxin oxidoreductase, EC 1.8.7.1
   7 H+ + Selenite + 6 Reducedferredoxin <-> 3 H2O + Selenide + 6 Oxidizedferredoxin  (cytosol)
   Genes: ppn:Palpr_1617

7. Hydrogen selenide:NADP+ oxidoreductase, EC 1.8.1.2
   3 H2O + 3 NADPH + Selenide -> 3 NADP + 10 H+ + Selenite  (cytosol)

8. AMP,sulfite:(acceptor) oxidoreductase, EC 1.8.99.2
   AMP + 2 Cytochrome c3+ + Selenite <-> 2 Cytochrome c2+ + Adenylylselenate  (cytosol)
   Genes: amt:Amet_3494

9. Nitrite:(acceptor) oxidoreductase, EC 1.7.99.4
   Nitrite + 2 Cytochrome c3+ + H2O <-> 3 H+ + 2 Cytochrome c2+ + Nitrate  (cytosol)
   Genes: cux:CUP3940_0830

10. Cytochrome C Oxidase, EC 1.7.2.1, 1.9.3.1
   O2 + 4 H+ + 4 Cytochrome c2+ <-> 2 H2O + 4 Cytochrome c3+  (cytosol)
   Genes: hhy:Halhy_4875 or oct:FTO60_14680

11. ATP:adenylylsulfate 3'-phosphotransferase, EC 2.7.1.25
   Adenylylselenate + ATP <-> 3'-Phosphoadenylylselenate + ADP + H+  (cytosol)
   Genes: palb:EJC50_20775 or ahu:A6A40_03165 or sgy:Sgly_0507 or taz:TREAZ_1731 or brk:CWS35_01960 or pmob:HG718_01310

12. 3'(2'),5'-BISPHOSPHATE-NUCLEOTIDASE-RXN, EC 3.1.3.7
   Adenosine 3-5-bisphosphate + H2O -> Phosphate + AMP  (cytosol)
   Genes: cux:CUP3940_1563 or dal:Dalk_2742 or bcp:BLBCPU_438 or kst:KSMBR1_2007

13. Os03g0599800 protein, EC 5.4.99.30
   UDP-L-arabinofuranose <-> UDP-L-arabinose  (cytosol)
   Genes: cux:CUP3940_1455

14. N-Acetylmuramoyl-Ala amidohydrolase, EC 3.5.1.28
   N-Acetylmuramoyl-Ala + H2O <-> N-Acetyl-D-muramoate + L-Alanine  (cytosol)
   Genes: cth:Cthe_0605 or srq:SR187_6300 or cux:CUP3940_1177 or thet:F1847_00260

15. Protein biosynthesis
   0.5 L-Alanine + 0.25 L-Arginine + 0.5 L-Asparagine + 0.5 L-Aspartate + 0.05 L-Cysteine + 0.25 L-Glutamine + 0.5 L-Glutamate + 0.5 Glycine + 0.05 L-Histidine + 0.5 L-Isoleucine + 0.5 L-Leucine + 0.5 L-Lysine + 0.25 L-Methionine + 0.5 L-Phenylalanine + 0.25 L-Proline + 0.5 L-Serine + 0.5 L-Threonine + 0.05 L-Tryptophan + 0.25 L-Tyrosine + 0.5 L-Valine + H2O + 20 ATP -> Protein biosynthesis + 20 ADP + 20 Phosphate  (cytosol)

16. Biomass Reaction
   0.4 Protein biosynthesis + 0.15 RNA transcription + 0.05 DNA replication + 0.05 Lipid + 0.2 Cofactor Pool + 20 H2O + 20 ATP -> Biomass + 20 ADP + 20 Phosphate  (cytosol)

17. Acylphosphatase, EC 3.6.1.7
   H2O + 1,3-Bisphospho-D-glycerate -> Phosphate + H+ + 3-Phosphoglycerate  (cytosol)
   Genes: pecq:AD017_30410

18. Hydrogen Sulfide Nadp Oxidoreductase
   H2S + 3 H2O + NADP <-> NADPH + 5 H+ + Sulfite  (cytosol)
   Genes: ptv:AA957_27895

19. CTP:tRNA cytidylyltransferase, EC 2.7.7.72
   tRNA with a 3' cytidine + CTP <-> tRNA with a 3' CC + PPi + H+  (cytosol)
   Genes: cux:CUP3940_0818

20. ATP:tRNA adenylyltransferase, EC 2.7.7.72
   tRNA with a 3' CC + ATP <-> tRNA with a 3' CCA end + PPi + H+  (cytosol)
   Genes: cux:CUP3940_0818

21. 2-dehydro-L-idonate:NADP+ 5-oxidoreductase, EC 1.1.1.274
   2-Dehydro-D-galactonate + NADP <-> 2,5-diketo-D-gluconate + NADPH + H+  (cytosol)
   Genes: hhe:HH_1026

22. Malate Oxidase, EC 1.1.3.3
   O2 + L-Malate -> H2O2 + Oxaloacetate  (cytosol)
   Genes: cux:CUP3940_1037

23. tRNA-guanine:queuine tRNA-ribosyltransferase, EC 2.4.2.29
   Base Q + tRNA guanine <-> tRNA queuine + Guanine  (cytosol)
   Genes: psf:PSE_3210 or cux:CUP3940_0659

24. dTDPglucose 4-epimerase, EC 5.1.3.2
   dTDPglucose <-> dTDP-galactose  (cytosol)
   Genes: nmz:NMBNZ0533_0083 or cux:CUP3940_1142

25. Acetaldehyde oxime hydro-lyase, EC 4.99.1.5
   Aldoxime <-> H2O + R-CN  (cytosol)
   Genes: noh:G5V57_16060

26. 4-(phosphonooxy)threonine:NAD oxidoreductase, EC 1.1.1.262
   NAD + 4-(Phosphonooxy)-threonine -> NADH + CO2 + 3-Amino-2-oxopropyl phosphate  (cytosol)
   Genes: rhj:HZY79_12550 or cux:CUP3940_0706

27. UDP-glucose:ditrans,octacis-undecaprenyl-phosphate glucose phosphotransferase, EC 2.7.8.31
   (2Z,6Z,10Z,14Z,18Z,22Z,26Z,30Z,34E,38E)-3,7,11,15,19,23,27,31,35,39,43-undecamethyltetratetraconta-2,6,10,14,18,22,26,30,34,38,42-undecaen-1-yl phosphate + UDP-glucose <-> alpha-D-Glucopyranosyl-diphospho-ditrans,octacis-undecaprenol + UMP  (cytosol)
   Genes: bic:LMTR13_09660

28. 3-Methyl-2-Oxobutanoate:Lipoamide Oxidoreductase(Decarboxylating And Acceptor-2-Methylpropanoylating), EC 1.2.4.4
   Lipoamide + H+ + 3-Methyl-2-oxobutanoate -> S-(2-Methylpropionyl)-dihydrolipoamide + CO2  (cytosol)
   Genes: vbs:EGM51_15505

29. 2-oxoisovalerate dehydrogenase, putative / 3-methyl-2-oxobutanoate dehydrogenase, putative / branched-chain alpha-keto acid dehydrogenase E1 alpha subunit, putative, EC 1.2.4.4
   2-Oxo-3-methylvalerate + H+ + Lipoamide <-> S-(2-Methylbutanoyl)-dihydrolipoamide + CO2  (cytosol)
   Genes: vbs:EGM51_15505

30. tRNA containing 5-carboxymethylaminomethyl-2-thiouridine:oxygenoxidoreductase, EC 1.5.3.-
   tRNA containing cnm5s2U + H2O + O2 <-> Glyoxalate + tRNA containing 5-aminomethyl-2-thiouridine + H2O2  (cytosol)
   Genes: cux:CUP3940_1176

31. S-adenosyl-L-methionine:tRNA 5-methylaminomethyl-2-thiouridinemethyltransferase, EC 2.1.1.61
   tRNA containing 5-aminomethyl-2-thiouridine + S-Adenosyl-L-methionine <-> tRNA containing 5-methylaminomethyl-2-thiouridylate + S-Adenosyl-homocysteine + H+  (cytosol)
   Genes: cux:CUP3940_1176

32. Aconitate Hydratase, Glyoxysome, EC 4.2.1.3
   Citrate <-> Isocitrate  (cytosol)
   Genes: cux:CUP3940_0777

33. Plastoquinol:oxidized-plastocyanin oxidoreductase, EC 1.10.9.1
   Plastoquinol-9 + 2 Oxidized plastocyanin <-> Plastoquinone A + 2 Reduced plastocyanin + 2 H+  (cytosol)
   Genes: cthm:CFE_0594

34. Plastoquinol:oxidized-plastocyanin oxidoreductase, EC 1.10.9.1
   Plastoquinol-1 + 2 Oxidized plastocyanin <-> Plastoquinone-1 + 2 H+ + 2 Reduced plastocyanin  (cytosol)
   Genes: cthm:CFE_0594

35. Monocarboxylic acid amide amidohydrolase, EC 3.5.1.4
   Monocarboxylic acid amide + H2O <-> NH3 + Carboxylic acid  (cytosol)
   Genes: lagg:B0E33_10030 or vei:Veis_0353

36. 1.3.1.10-RXN, EC 1.3.1.104, 1.3.1.39
   Acyl-[acyl-carrier protein] + NADP <-> trans-2,3-Dehydroacyl-[acyl-carrier protein] + NADPH + H+  (cytosol)
   Genes: cux:CUP3940_1520

37. ATP:N-acetyl-D-glucosamine 1-phosphotransferase, EC 2.7.1.162
   N-Acetyl-beta-D-glucosamine + ATP <-> 2-acetamido-2-deoxy-1-O-phosphonato-alpha-D-glucopyranose + ADP + H+  (cytosol)
   Genes: mpar:F7D14_00645

38. NADH:(quinone-acceptor) oxidoreductase, EC 1.6.5.2
   Vitamin K + NADH + H+ <-> Reduced Vitamin K + NAD  (cytosol)
   Genes: mtai:Mtai_v1c17970

39. Udp-N-Acetyl-D-Galactosamine:D-Glucuronyl-N-Acetyl-1,3-Beta-D-Galactosaminylproteoglycan Beta-1,4-N-Acetylgalactosaminyltransferase, EC 2.4.1.175
   D-Glucuronyl-N-acetyl-1,3-beta-D-galactosaminylproteoglycan + UDP-N-acetyl-D-galactosamine <-> N-Acetyl-beta-D-galactosaminyl-1,4-beta-D-glucuronyl-N-acetyl-1,3- beta-D-galactosaminylproteoglycan + UDP  (cytosol)
   Genes: fbl:Fbal_0446

40. Alpha-D-Glucuronate:N-Acetyl-Beta-D-Galactosaminyl-(1->4)-Beta-D-Glucuronosyl-Proteoglycan 3-Beta-Glucuronosyltransferase, EC 2.4.1.226
   N-Acetyl-beta-D-galactosaminyl-(1->4)-beta-D- glucuronosylproteoglycan + UDPglucuronate <-> beta-D-Glucuronosyl-(1->3)-N-acetyl-beta-D-galactosaminyl-(1->4)- beta-D-glucuronosylproteoglycan + UDP  (cytosol)
   Genes: fbl:Fbal_0446

41. Purine-Nucleoside:Phosphate Ribosyltransferase, EC 2.4.2.1
   Purine + Ribose 1-phosphate -> Nebularine + Phosphate  (cytosol)
   Genes: myt:MYE_03645

42. Histidinol dehydrogenase, EC 1.1.1.23
   H2O + 2 NAD + L-Histidinol <-> 2 NADH + 3 H+ + L-Histidine  (cytosol)
   Genes: cux:CUP3940_1366

43. Atp:L-Selenomethione S-Adenosyltransferase, EC 2.5.1.6
   H2O + ATP + Selenomethionine <-> Se-Adenosylselenomethionine + Phosphate + PPi + H+  (cytosol)
   Genes: cux:CUP3940_0054

44. UDP-alpha-D-glucose:glycogenin alpha-D-glucosyltransferase, EC 2.4.1.186
   Glycogenin + UDP-glucose <-> alpha-D-Glucosylglycogenin + UDP  (cytosol)
   Genes: lxl:KDY119_03249

45. glycerol-3-phosphate acyltransferase (C14:0), EC 2.3.1.15
   Glycerol-3-phosphate + Myristoyl-ACP -> 1-tetradecanoyl-sn-glycerol 3-phosphate + ACP  (cytosol)

46. 1-tetradecanoyl-sn-glycerol 3-phosphate O-acyltransferase (n-C14:0), EC 2.3.1.51
   1-tetradecanoyl-sn-glycerol 3-phosphate + H+ + Myristoyl-ACP -> 1,2-ditetradecanoyl-sn-glycerol 3-phosphate + ACP  (cytosol)

47. CDP-diacylglycerol synthetase (n-C14:0), EC 2.7.7.41
   CTP + 1,2-ditetradecanoyl-sn-glycerol 3-phosphate -> PPi + H+ + CDP-1,2-ditetradecanoylglycerol  (cytosol)

48. Phosphatidylglycerol synthase (n-C14:0), EC 2.7.8.5
   CDP-1,2-ditetradecanoylglycerol + Glycerol-3-phosphate -> CMP + Phosphatidylglycerophosphate ditetradecanoyl  (cytosol)

49. Lipid composition
   0.005 Phosphatidylglycerophosphate ditetradecanoyl + 0.005 Phosphatidylglycerol dioctadecanoyl + 0.005 Diglucosyl-1,2 dipalmitoylglycerol + 0.005 Phosphatidylglycerophosphate dihexadecanoyl + 0.005 Diglucosyl-1,2 dimyristoylglycerol + 0.005 Monoglucosyl-1,2 dipalmitoylglycerol + 0.005 Monoglucosyl-1,2 dimyristoylglycerol -> Lipid  (cytosol)

50. Phosphatidate phosphatase (n-C14:0), EC 3.1.3.4
   H2O + 1,2-ditetradecanoyl-sn-glycerol 3-phosphate -> Phosphate + H+ + 1,2-Diacyl-sn-glycerol ditetradecanoyl  (cytosol)

51. myristoyl-UDP-glucosyltransferase (monoglucosyl)
   1,2-Diacyl-sn-glycerol ditetradecanoyl + UDP-glucose -> Monoglucosyl-1,2 dimyristoylglycerol + UDP  (cytosol)

52. myristoyl-UDP-glucosyltransferase (diglucosyl)
   UDP-glucose + Monoglucosyl-1,2 dimyristoylglycerol -> Diglucosyl-1,2 dimyristoylglycerol + UDP  (cytosol)

53. DNA replication
   dATP + 0.5 dCTP + TTP + 0.5 dGTP + 4 ATP + H2O -> DNA replication + 4 ADP + 4 Phosphate + PPi  (cytosol)

54. RXN-10033
   NH3 + H+ + 5-Dehydroquinate -> 4 H2O + ABEE  (cytosol)

55. Cofactor Pool
   0.005 Folate + 0.005 Mn2+ + 0.005 Na+ + 0.005 K+ + 0.005 BIOT + 0.005 PAN + 0.005 Pyridoxol + 0.005 Nicotinamide + 0.005 ABEE + 0.005 Riboflavin + 0.005 Thiamin + 0.005 Co2+ + 0.005 Mg + 0.005 Ca2+ + 0.005 Fe2+ + 0.005 Cl- + 0.005 Acetyl-CoA + 0.0005 CoA + 0.0005 FAD + 0.005 NAD + 0.005 NADH + 0.005 NADP + 0.005 NADPH + 0.005 ATP + 0.005 ADP + 0.5 Phosphate + 0.005 PPi + 0.005 GTP + 0.005 GDP -> Cofactor Pool  (cytosol)

56. RNA transcription
   0.5 CTP + 0.5 UTP + 2 ATP + 0.5 GTP + H2O -> RNA transcription + 2 ADP + 2 Phosphate + PPi  (cytosol)

57. phosphopantothenate-cysteine ligase
   CTP + L-Cysteine + 4-phosphopantothenate -> Phosphate + H+ + CDP + (R)-4'-Phosphopantothenoyl-L-cysteine  (cytosol)

58. dCMP deaminase (CMP), EC 3.5.4.12
   H2O + CMP + H+ -> NH3 + UMP  (cytosol)

59. 4-amino-2-methyl-5-phosphomethylpyrimidine synthetase
   H2O + NAD + AIR -> NADH + 2 Formate + 3 H+ + 4-Amino-5-phosphomethyl-2-methylpyrimidine  (cytosol)

60. L-Aspartate:ammonia ligase (ADP-forming), EC 6.3.1.4
   ATP + NH3 + L-Aspartate -> L-Asparagine + ADP + Phosphate + H+  (cytosol)

61. Glycerol-3-Phosphate: Acyl-Coa Acyltransferase (16:0), EC 2.3.1.15
   H+ + Glycerol-3-phosphate + Palmitoyl-CoA -> CoA + 1-hexadecanoyl-sn-glycerol 3-phosphate  (cytosol)

62. palmitoyl-1-acylglycerol-3-phosphate O-acyltransferase, EC 2.3.1.51
   1-hexadecanoyl-sn-glycerol 3-phosphate + Palmitoyl-CoA -> 1,2-dihexadecanoyl-sn-glycerol 3-phosphate + CoA  (cytosol)

63. CDP-diacylglycerol synthetase (n-C16:0), EC 2.7.7.41
   CTP + 1,2-dihexadecanoyl-sn-glycerol 3-phosphate -> PPi + H+ + CDP-1,2-dihexadecanoylglycerol  (cytosol)

64. Phosphatidylglycerol synthase (n-C16:0), EC 2.7.8.5
   CDP-1,2-dihexadecanoylglycerol + Glycerol-3-phosphate -> Phosphatidylglycerophosphate dihexadecanoyl + CMP  (cytosol)

65. Phosphatidate phosphatase (n-C16:0), EC 3.1.3.4
   H2O + 1,2-dihexadecanoyl-sn-glycerol 3-phosphate -> Phosphate + H+ + 1,2-Diacyl-sn-glycerol dihexadecanoyl  (cytosol)

66. palmitoyl-UDP-glucosyltransferase (monoglucosyl)
   1,2-Diacyl-sn-glycerol dihexadecanoyl + UDP-glucose -> Monoglucosyl-1,2 dipalmitoylglycerol + UDP  (cytosol)

67. palmitoyl-UDP-glucosyltransferase (diglucosyl)
   UDP-glucose + Monoglucosyl-1,2 dipalmitoylglycerol -> UDP + Diglucosyl-1,2 dipalmitoylglycerol  (cytosol)

68. Fatty Acid Biosynthesis (N-C18:0)
   16 NADPH + 15 H+ + Acetoacetyl-ACP + 7 Malonyl-acyl-carrierprotein- -> 8 H2O + 16 NADP + 7 CO2 + 7 ACP + Octadecanoyl-ACP  (cytosol)

69. 1-octadecanoyl-sn-glycerol 3-phosphate O-acyltransferase (n-C18:0), EC 2.3.1.51
   1-octadecanoyl-sn-glycerol 3-phosphate + Octadecanoyl-ACP + 2 H+ -> 1,2-dioctadecanoyl-sn-glycerol 3-phosphate + ACP  (cytosol)

70. CDP-diacylglycerol synthetase (n-C18:0), EC 2.7.7.41
   CTP + 1,2-dioctadecanoyl-sn-glycerol 3-phosphate -> PPi + H+ + CDP-1,2-dioctadecanoylglycerol  (cytosol)

71. Phosphatidylglycerol synthase (n-C18:0), EC 2.7.8.5
   CDP-1,2-dioctadecanoylglycerol + Glycerol-3-phosphate -> Phosphatidylglycerophosphate dioctadecanoyl + CMP  (cytosol)

72. phosphatidylglycerol phosphate phosphatase (n-C18:0), EC 3.1.3.27
   H2O + Phosphatidylglycerophosphate dioctadecanoyl -> Phosphate + H+ + Phosphatidylglycerol dioctadecanoyl  (cytosol)

73. glycerol-3-phosphate acyltransferase (C18:0), EC 2.3.1.15
   H+ + Glycerol-3-phosphate + Octadecanoyl-ACP -> ACP + 1-octadecanoyl-sn-glycerol 3-phosphate  (cytosol)

74. Acetyl-Coa Carboxylase (Biotin-Dependent), EC 6.4.1.2
   Carboxybiotin-carboxyl-carrier protein + Acetyl-CoA <-> Holo-[carboxylase] + Malonyl-CoA  (cytosol)
   Genes: cux:CUP3940_1393 or cux:CUP3940_0967

75. biotin carboxylase, EC 6.3.4.14
   ATP + H2CO3 + Holo-[carboxylase] <-> ADP + Phosphate + H+ + Carboxybiotin-carboxyl-carrier protein  (cytosol)
   Genes: cux:CUP3940_0284

76. thiazole synthesis from xylulose
   1-Deoxy-D-xylulose + L-Tyrosine + L-Cysteine -> 4-Hydroxy-benzylalcohol + H2O + CO2 + NH3 + Pyruvate + 2 H+ + 4-Methyl-5--2-hydroxyethyl-thiazole  (cytosol)

77. Hypothetical enzyme
   H2O + Pyruvate + H+ + Glyceraldehyde3-phosphate -> Phosphate + CO2 + 1-Deoxy-D-xylulose  (cytosol)

78. 4-hydroxy-benzyl-alcohol dehydrogenase
   NAD + 4-Hydroxy-benzylalcohol -> p-Hydroxybenzaldehyde + NADH + H+  (cytosol)